One subsystem of Bacillus subtilis (jmcamza/biotech-strains-gems), a genome-scale metabolic model of Bacillus subtilis: 9 reactions and 15 genes.
The model file names no subsystems; reactions are grouped by the subsystem or pathway that their identifiers have in BiGG, VMH, KEGG or MetaCyc, so a group may be only a fragment of its pathway.

reaction | equation | compartment | EC | gene rule | PMID
Fumarase | Fumarate + H2O ⇌ L-Malate | cytosol | 4.2.1.2 | WP_013353559.1 | -
Malate dehydrogenase | L-Malate + NAD+ ⇌ H+ + NADH + Oxaloacetate | cytosol | 1.1.1.37 | WP_003152455.1 | -
Citrate synthase | Acetyl-CoA + H2O + Oxaloacetate → Citrate + CoA + H+ | cytosol | 2.3.3.3 | WP_013353157.1 or WP_014469968.1 | -
Aconitase | Citrate ⇌ Isocitrate | cytosol | 4.2.1.3 | WP_014470353.1 | -
Isocitrate dehydrogenase (NADP) | Isocitrate + NADP+ ⇌ 2-Oxoglutarate + CO2 + NADPH | cytosol | 1.1.1.42 | WP_013353156.1 | -
2-Oxogluterate dehydrogenase | 2-Oxoglutarate + CoA + NAD+ → CO2 + NADH + Succinyl-CoA | cytosol | 2.3.1.61 | WP_013352532.1 and WP_014470298.1 and WP_014470450.1 | -
Succinyl-CoA synthetase (ADP-forming) | ATP + CoA + Succinate ⇌ ADP + Phosphate + Succinyl-CoA | cytosol | 6.2.1.5 | WP_003154281.1 and WP_013352244.1 | -
2 oxoglutarate decarboxylase | 2-Oxoglutarate + H+ → CO2 + Succinic semialdehyde | cytosol | 4.1.1.71 | WP_014470854.1 | -
Succinate dehydrogenase | FADH2 + Fumarate → FAD + Succinate | cytosol | 1.3.5.1 | WP_003152571.1 and WP_013353099.1 and WP_013353100.1 | -

Genes: WP_014470353.1, WP_013352532.1, WP_014470298.1, WP_014470450.1, WP_013353157.1, WP_014469968.1, WP_013353559.1, WP_013353156.1, WP_003152455.1, WP_014470854.1, WP_003152571.1, WP_013353099.1, WP_013353100.1, WP_003154281.1, WP_013352244.1

Subsystem: Citric Acid Cycle